Folate Biosynthesis in an organism or community that the file does not name
Subsystem of CLasYCPsy_M14 (cristalzucsd/Liberibacter), a genome-scale metabolic model of an organism or community that the file does not name. It holds 10 reactions and 4 genes.

- H2O + GTP => H+ + Formate + 2-Amino-4-hydroxy-6-(erythro-1,2,3-trihydroxypropyl)dihydropteridine triphosphate in the unknownCompartment1. GTP cyclohydrolase I (EC 3.5.4.16), encoded by VBICanLib130745_0813 or VBICanLib130745_0813.
- H2O + 2-Amino-4-hydroxy-6-(erythro-1,2,3-trihydroxypropyl)dihydropteridine triphosphate => H+ + Diphosphate + Dihydroneopterin monophosphate in the unknownCompartment1. Dihydroneopterin triphosphate pyrophosphatase (EC 3.6.1.67), encoded by VBICanLib130745_0224.
- H2O + Dihydroneopterin monophosphate => Phosphate + Dihydroneopterin in the unknownCompartment1. Dihydroneopterin monophosphate dephosphorylase (EC 3.6.1, 3.6.1.-), no gene assigned.
- Dihydroneopterin => Glycolaldehyde + 2 Amino 4 hydroxy 6 hydroxymethyl 7 8 dihydropteridine in the unknownCompartment1. Dihydroneopterin aldolase, no gene assigned.
- ATP + 2 Amino 4 hydroxy 6 hydroxymethyl 7 8 dihydropteridine => H+ + AMP + 2 Amino 4 hydroxy 6 hydroxymethyl 7 8 dihydropteridine diphosphate in the unknownCompartment1. 2-amino-4-hydroxy-6-hydroxymethyldihydropteridine diphosphokinase, encoded by VBICanLib130745_1106.
- 4-Aminobenzoate + 2 Amino 4 hydroxy 6 hydroxymethyl 7 8 dihydropteridine diphosphate => Diphosphate + Dihydropteroate in the unknownCompartment1. Dihydropteroate synthase (EC 2.5.1.15), no gene assigned.
- ATP + L-Glutamate + Dihydropteroate => H+ + ADP + Phosphate + 7,8-Dihydrofolate in the unknownCompartment1. Dihydrofolate synthase (EC 6.3.2.12, 6.3.2.17), encoded by VBICanLib130745_0419.
- H2O + NAD+ + Glycolaldehyde => 2 H+ + NADH + Glycolate in the unknownCompartment1. Glycolaldehyde dehydrogenase (EC 1.2.1.21), no gene assigned.
- Ammonium + Chorismate => H2O + 4-amino-4-deoxychorismate in the unknownCompartment1. PABB (EC 2.6.1.85), no gene assigned.
- 4-amino-4-deoxychorismate => H+ + Pyruvate + 4-Aminobenzoate in the unknownCompartment1. 4-aminobenzoate synthase (EC 4.1.3.38), no gene assigned.

Genes: VBICanLib130745_0419, VBICanLib130745_0224, VBICanLib130745_0813, VBICanLib130745_1106